metacyc:gluconeogenesis III in Escherichia coli K-12
Subsystem of Escherichia coli str. K-12 substr. MG1655 merged with RP_model_1_1 (brsynth/rptools), a genome-scale metabolic model of Escherichia coli K-12. It holds 6 reactions and 8 genes.
The model file names no subsystems; reactions are grouped by the subsystem or pathway that their identifiers have in BiGG, VMH, KEGG or MetaCyc, so a group may be only a fragment of its pathway.

1. R29CE564, EC 1.1.1.299, 1.1.1.37
   H(+) + NADH + oxaloacetate <-> NAD(+) + (S)-malate  (cytoplasm)
   Genes: MDH_ECOLI

2. R95BAE1CE, EC 1.2.1.12, 1.2.1.59
   H(+) + NADH + 3-phospho-D-glyceroyl phosphate <-> D-glyceraldehyde 3-phosphate + NAD(+) + phosphate  (cytoplasm)
   Genes: G3P1_ECOLI

3. R9FED80B1, EC 5.3.1.1
   D-glyceraldehyde 3-phosphate <-> dihydroxyacetone phosphate  (cytoplasm)
   Genes: TPIS_ECOLI

4. R435A649E, EC 5.4.2.11, 5.4.2.12
   3-phospho-D-glycerate <-> 2-phospho-D-glycerate  (cytoplasm)
   Genes: GPMA_ECOLI or GPMB_ECOLI or GPMI_ECOLI

5. RD3DAA704, EC 4.2.1.11
   2-phospho-D-glycerate <-> H2O + phosphoenolpyruvate  (cytoplasm)
   Genes: ENO_ECOLI

6. RFDE90BF1, EC 2.7.2.3
   3-phospho-D-glycerate + ATP <-> 3-phospho-D-glyceroyl phosphate + ADP  (cytoplasm)
   Genes: PGK_ECOLI